One subsystem of BiGGr 562_28149, a genome-scale metabolic model of Escherichia coli (genome 562.28149): 16 reactions and 16 genes.
The model file names no subsystems; reactions are grouped by the subsystem or pathway that their identifiers have in BiGG, VMH, KEGG or MetaCyc, so a group may be only a fragment of its pathway.

- (2R,3S)-3-isopropylmalate(2-) + NAD(1-) -> (2S)-2-isopropyl-3-oxosuccinate(2-) + hydron + NADH(2-) in the cytosol. 3-isopropylmalate dehydrogenase (EC 1.1.1.85), encoded by NDOHLCFO_02186 or NDOHLCFO_03557.
- (2S)-2-isopropyl-3-oxosuccinate(2-) + hydron -> 4-methyl-2-oxopentanoate + CO2 in the cytosol. 2-Oxo-4-methyl-3-carboxypentanoate decarboxylation (EC 1.1.1.85), spontaneous (no gene).
- 4-methyl-2-oxopentanoate + L-glutamate(1-) -> 2-oxoglutarate(2-) + L-leucine zwitterion in the cytosol. leucine transaminase (irreversible) (EC 2.6.1.42, 2.6.1.6, 2.6.1.67), encoded by NDOHLCFO_01434 or NDOHLCFO_01779.
- 2-oxoglutarate(2-) + L-isoleucine zwitterion <-> (S)-3-methyl-2-oxovalerate + L-glutamate(1-) in the cytosol. isoleucine transaminase (EC 2.6.1.42), encoded by NDOHLCFO_01434.
- 2-oxoglutarate(2-) + L-valine zwitterion <-> 3-methyl-2-oxobutanoate + L-glutamate(1-) in the cytosol. valine transaminase (EC 2.6.1.42, 2.6.1.6), encoded by NDOHLCFO_01434.
- 3-methyl-2-oxobutanoate + acetyl-CoA(4-) + H2O -> (2S)-2-isopropylmalate(2-) + coenzyme A(4-) + hydron in the cytosol. 2-isopropylmalate synthase (EC 2.3.3.13), encoded by NDOHLCFO_02187.
- 2-isopropylmaleate(2-) + H2O <-> (2S)-2-isopropylmalate(2-) in the cytosol. 2-isopropylmalate hydratase (EC 4.2.1.33), encoded by NDOHLCFO_02184 and NDOHLCFO_02185.
- 2-oxobutanoate + hydron + pyruvate -> (S)-2-acetyl-2-hydroxybutanoate + CO2 in the cytosol. 2-aceto-2-hydroxybutanoate synthase (EC 2.2.1.6), encoded by (NDOHLCFO_01340 and NDOHLCFO_01341) or (NDOHLCFO_02189 and NDOHLCFO_02190).
- (S)-2-acetyl-2-hydroxybutanoate + hydron + NADPH(4-) <-> (2R,3R)-2,3-dihydroxy-3-methylpentanoate + NADP(3-) in the cytosol. ketol-acid reductoisomerase (2-Acetolactate) (EC 1.1.1.86), encoded by NDOHLCFO_01438.
- (2R,3R)-2,3-dihydroxy-3-methylpentanoate -> (S)-3-methyl-2-oxovalerate + H2O in the cytosol. Dihydroxy-acid dehydratase (2,3-dihydroxy-3-methylpentanoate) (EC 4.2.1.9), encoded by NDOHLCFO_01435.
- (R)-2,3-dihydroxy-3-methylbutanoate + NADP(3-) <-> (2S)-2-hydroxy-2-methyl-3-oxobutanoate + hydron + NADPH(4-) in the cytosol. ketol-acid reductoisomerase (2,3-dihydroxy-3-methylbutanoate) (EC 1.1.1.383, 1.1.1.86), encoded by NDOHLCFO_01438.
- hydron + 2 pyruvate -> (2S)-2-hydroxy-2-methyl-3-oxobutanoate + CO2 in the cytosol. acetolactate synthase (EC 2.2.1.6), encoded by (NDOHLCFO_02189 and NDOHLCFO_02190) or (NDOHLCFO_01340 and NDOHLCFO_01341).
- 3-methyl-2-oxobutanoate + L-alanine <-> pyruvate + L-valine zwitterion in the cytosol. Valine-pyruvate aminotransferase (EC 2.6.1.66), encoded by NDOHLCFO_01224.
- (R)-2,3-dihydroxy-3-methylbutanoate -> 3-methyl-2-oxobutanoate + H2O in the cytosol. dihydroxy-acid dehydratase (2,3-dihydroxy-3-methylbutanoate) (EC 4.2.1.9), encoded by NDOHLCFO_01435.
- (2R,3S)-3-isopropylmalate(2-) <-> 2-isopropylmaleate(2-) + H2O in the cytosol. 3-isopropylmalate dehydratase (EC 4.2.1.33), encoded by NDOHLCFO_02184 and NDOHLCFO_02185.
- L-threonine zwitterion -> 2-oxobutanoate + ammonium in the cytosol. L-threonine deaminase (EC 4.3.1.19), encoded by NDOHLCFO_01436 or NDOHLCFO_00718.

Subsystem: Valine, leucine, and isoleucine metabolism